One subsystem of Lactobacillus plantarum subsp. plantarum ATCC 14917 = JCM 1149 = CGMCC 1.2437 (Tjmoutinho/Lactobacillus), a genome-scale metabolic model of Lactiplantibacillus plantarum subsp. plantarum ATCC 14917 = JCM 1149 = CGMCC 1.2437: 22 reactions and 42 genes.
The model file names no subsystems; reactions are grouped by the subsystem or pathway that their identifiers have in BiGG, VMH, KEGG or MetaCyc, so a group may be only a fragment of its pathway.

reaction | equation | compartment | EC | gene rule | PMID
ATP:oxaloacetate carboxy-lyase (transphosphorylating;phosphoenolpyruvate-forming) | ATP + Oxaloacetate → ADP + CO2 + Phosphoenolpyruvate | cytosol | 4.1.1.49 | 525338_._16_._peg_._2476 | -
ITP:oxaloacetate carboxy-lyase (adding ITP; phosphoenolpyruvate-forming) | Oxaloacetate + ITP ⇌ CO2 + Phosphoenolpyruvate + IDP | cytosol | 4.1.1.32 | 525338_._16_._peg_._2770 | -
ATP:pyruvate 2-O-phosphotransferase | ATP + Pyruvate ⇌ ADP + Phosphoenolpyruvate + H+ | cytosol | 2.7.1.40 | 525338_._16_._peg_._1402 | -
2-phospho-D-glycerate hydro-lyase (phosphoenolpyruvate-forming) | 2-Phospho-D-glycerate ⇌ H2O + Phosphoenolpyruvate | cytosol | 4.2.1.11 | 525338_._16_._peg_._1424 or 525338_._16_._peg_._2630 or 525338_._16_._peg_._2969 | -
Salicin 6-phosphate glucohydrolase | H2O + Salicin-6P → beta-D-Glucose 6-phosphate + Saligenin | cytosol | 3.2.1.86 | (525338_._16_._peg_._1101 or 525338_._16_._peg_._1676 or 525338_._16_._peg_._2129 or 525338_._16_._peg_._2130 or 525338_._16_._peg_._2558 or 525338_._16_._peg_._2571 or 525338_._16_._peg_._2572 or 525338_._16_._peg_._403 or 525338_._16_._peg_._497) or (525338_._16_._peg_._1101 or 525338_._16_._peg_._1676 or 525338_._16_._peg_._2129 or 525338_._16_._peg_._2130 or 525338_._16_._peg_._2558 or 525338_._16_._peg_._2571 or 525338_._16_._peg_._2572 or 525338_._16_._peg_._403 or 525338_._16_._peg_._497) | -
beta-D-Glucose 6-phosphate ketol-isomerase | beta-D-Glucose 6-phosphate ⇌ D-fructose-6-phosphate | cytosol | 5.3.1.9 | 525338_._16_._peg_._1915 | -
ATP:beta-D-glucose 6-phosphotransferase | ATP + beta-D-Glucose ⇌ ADP + H+ + beta-D-Glucose 6-phosphate | cytosol | 2.7.1.1, 2.7.1.2 | 525338_._16_._peg_._2731 | -
alpha-D-Glucose 6-phosphate ketol-isomerase | D-glucose-6-phosphate ⇌ beta-D-Glucose 6-phosphate | cytosol | 5.1.3.15, 5.3.1.9 | 525338_._16_._peg_._1915 | -
D-Glyceraldehyde-3-phosphate:NAD+ oxidoreductase(phosphorylating) | NAD + Phosphate + Glyceraldehyde3-phosphate ⇌ NADH + H+ + 1,3-Bisphospho-D-glycerate | cytosol | 1.2.1.12, 1.2.1.59 | 525338_._16_._peg_._2972 | -
ATP:3-phospho-D-glycerate 1-phosphotransferase | ATP + 3-Phosphoglycerate ⇌ ADP + 1,3-Bisphospho-D-glycerate | cytosol | 2.7.2.3 | 525338_._16_._peg_._2971 | -
GTP:oxaloacetate carboxy-lyase (adding GTP;phosphoenolpyruvate-forming) | Oxaloacetate + GTP → CO2 + GDP + Phosphoenolpyruvate | cytosol | 4.1.1.32 | 525338_._16_._peg_._2770 | -
(S)-Lactate:NAD+ oxidoreductase | NAD + L-Lactate ⇌ NADH + Pyruvate + H+ | cytosol | 1.1.1.27 | (525338_._16_._peg_._13 or 525338_._16_._peg_._2435 or 525338_._16_._peg_._609 or 525338_._16_._peg_._900 or 525338_._16_._peg_._947) or (525338_._16_._peg_._13 or 525338_._16_._peg_._2435 or 525338_._16_._peg_._609 or 525338_._16_._peg_._900 or 525338_._16_._peg_._947) | -
pyruvate:thiamin diphosphate acetaldehydetransferase (decarboxylating) | Pyruvate + TPP + H+ → CO2 + 2-Hydroxyethyl-ThPP | cytosol | 1.2.4.1, 2.2.1.6, 4.1.1.1 | 525338_._16_._peg_._2359 or (525338_._16_._peg_._1787 and 525338_._16_._peg_._1788) | -
2-(alpha-Hydroxyethyl)thiamine diphosphate:lipoamide | Lipoamide + 2-Hydroxyethyl-ThPP ⇌ TPP + S-Acetyldihydrolipoamide | cytosol | 1.2.4.1 | 525338_._16_._peg_._1787 and 525338_._16_._peg_._1788 | -
acetyl-CoA:enzyme N6-(dihydrolipoyl)lysine S-acetyltransferase | Acetyl-CoA + Dihydrolipoamide ⇌ CoA + S-Acetyldihydrolipoamide | cytosol | 2.3.1.12 | 525338_._16_._peg_._1786 | -
D-glyceraldehyde-3-phosphate aldose-ketose-isomerase | Glyceraldehyde3-phosphate ⇌ Glycerone-phosphate | cytosol | 5.3.1.1 | 525338_._16_._peg_._2970 | -
Arbutin 6-phosphate glucohydrolase | H2O + Arbutin-6P → Quinol + beta-D-Glucose 6-phosphate | cytosol | 3.2.1.86 | (525338_._16_._peg_._1101 or 525338_._16_._peg_._1676 or 525338_._16_._peg_._2129 or 525338_._16_._peg_._2130 or 525338_._16_._peg_._2558 or 525338_._16_._peg_._2571 or 525338_._16_._peg_._2572 or 525338_._16_._peg_._403 or 525338_._16_._peg_._497) or (525338_._16_._peg_._1101 or 525338_._16_._peg_._1676 or 525338_._16_._peg_._2129 or 525338_._16_._peg_._2130 or 525338_._16_._peg_._2558 or 525338_._16_._peg_._2571 or 525338_._16_._peg_._2572 or 525338_._16_._peg_._403 or 525338_._16_._peg_._497) | -
2-Phospho-D-glycerate 2,3-phosphomutase | 2-Phospho-D-glycerate ⇌ 3-Phosphoglycerate | cytosol | 5.4.2.1, 5.4.2.11, 5.4.2.12 | 525338_._16_._peg_._3040 or 525338_._16_._peg_._722 | -
Ethanol:NAD+ oxidoreductase | NAD + Ethanol ⇌ NADH + H+ + Acetaldehyde | cytosol | 1.1.1.1, 1.1.1.71 | (525338_._16_._peg_._1196 or 525338_._16_._peg_._2911 or 525338_._16_._peg_._336 or 525338_._16_._peg_._37 or 525338_._16_._peg_._472) or (525338_._16_._peg_._1196 or 525338_._16_._peg_._2911 or 525338_._16_._peg_._336 or 525338_._16_._peg_._37 or 525338_._16_._peg_._472) | -
Acetaldehyde:NAD+ oxidoreductase | H2O + NAD + Acetaldehyde → NADH + Acetate + 2 H+ | cytosol | 1.2.1.3, 1.2.1.5 | 525338_._16_._peg_._275 | -
alpha-D-Glucose 1-phosphate 1,6-phosphomutase | Glucose-1-phosphate ⇌ D-glucose-6-phosphate | cytosol | 5.4.2.2, 5.4.2.5 | 525338_._16_._peg_._2993 or (525338_._16_._peg_._261 or 525338_._16_._peg_._288) | -
D-glucose 1-epimerase | D-Glucose ⇌ beta-D-Glucose | cytosol | 5.1.3.3 | 525338_._16_._peg_._2534 or 525338_._16_._peg_._2938 | -

Genes: 525338_._16_._peg_._2476, 525338_._16_._peg_._1787, 525338_._16_._peg_._1788, 525338_._16_._peg_._2770, 525338_._16_._peg_._1402, 525338_._16_._peg_._1101, 525338_._16_._peg_._1676, 525338_._16_._peg_._2129, 525338_._16_._peg_._2130, 525338_._16_._peg_._2558, 525338_._16_._peg_._2571, 525338_._16_._peg_._2572, 525338_._16_._peg_._403, 525338_._16_._peg_._497, 525338_._16_._peg_._2972, 525338_._16_._peg_._275, 525338_._16_._peg_._1915, 525338_._16_._peg_._13, 525338_._16_._peg_._2435, 525338_._16_._peg_._609, 525338_._16_._peg_._900, 525338_._16_._peg_._947, 525338_._16_._peg_._2970, 525338_._16_._peg_._1786, 525338_._16_._peg_._2731, 525338_._16_._peg_._2971, 525338_._16_._peg_._3040, 525338_._16_._peg_._722, 525338_._16_._peg_._1196, 525338_._16_._peg_._2911, 525338_._16_._peg_._336, 525338_._16_._peg_._37, 525338_._16_._peg_._472, 525338_._16_._peg_._2359, 525338_._16_._peg_._1424, 525338_._16_._peg_._2630, 525338_._16_._peg_._2969, 525338_._16_._peg_._2993, 525338_._16_._peg_._261, 525338_._16_._peg_._288, 525338_._16_._peg_._2534, 525338_._16_._peg_._2938

Subsystem: Glycolysis / Gluconeogenesis